cyanide detoxification I in Nostoc punctiforme
Subsystem of Nostoc-punctiforme (paromita98/RECONSTRUCTION-OF-GENOME-SCALE-METABOLIC-MODEL), a genome-scale metabolic model of Nostoc punctiforme. It holds 3 reactions.

1. Cysteine hydrogen-sulfide-lyase (adding HCN) (rxn02041_c0), EC 4.4.1.9
   HCN + Cysteine <=> H+ + H2S + L-3-Cyanoalanine  (cytosol)

2. L-cysteine hydrogen-sulfide-lyase (adding HCN) (rxn02516_c0), EC 4.4.1.9
   L-Cysteine + HCN => H+ + H2S + L-3-Cyanoalanine  (cytosol)

3. Cysteine hydrogen-sulfide-lyase (adding HCN) (rxn15370_c0), EC 4.4.1.9
   HCN + D-Cysteine => H+ + H2S + L-3-Cyanoalanine  (cytosol)